bin.57 (ParkinsonLab/Chicken_microbiome): THIAZOLE-SYN-GS1
Organism: an organism or community that the file does not name
3 reactions and 3 genes.

1. 1-Deoxy-D-xylulose-5-phosphate pyruvate-lyase (carboxylating), EC 2.2.1.7, 4.1.3.37
   H+ + Pyruvate + Glyceraldehyde3-phosphate → CO2 + 1-deoxy-D-xylulose5-phosphate  (cytosol)
   Genes: k141_777300_686_2455

2. RXN-9787, EC 2.8.1.7
   L-Cysteine + a [ThiI sulfur-carrier protein]-L-cysteine → L-Alanine + a ThiI persulfide  (cytosol)
   Genes: k141_857473_4872_3751 or k141_901764_3285_2110

3. RXN-9788, EC 2.8.1.7
   a ThiI persulfide + Adenylated-ThiS-Proteins + 2 Reducedferredoxin → AMP + a [ThiI sulfur-carrier protein]-L-cysteine + C-terminal Gly-NH-CH(2)-C(O)SH residue + 2 Oxidizedferredoxin  (cytosol)
   Genes: k141_857473_4872_3751 or k141_901764_3285_2110